Vitamin B6 metabolism in Staphylococcus pseudintermedius
Subsystem of 283734.2283 (emmamglass/PATHGENN), a genome-scale metabolic model of Staphylococcus pseudintermedius. It holds 7 reactions and 6 genes.
The model file names no subsystems; reactions are grouped by the subsystem or pathway that their identifiers have in BiGG, VMH, KEGG or MetaCyc, so a group may be only a fragment of its pathway.
Gene identifiers with a prefix, such as ssd:SPSINT_0263, appear to be sequence matches in KEGG and can belong to other species.

1. 2.7.1.35 (Plastidal), EC 2.7.1.-
   Pyridoxol + ATP ⇌ Pyridoxine phosphate + ADP + H+  (cytosol)
   Genes: ssd:SPSINT_0263 or rsk:RSKD131_0231

2. 2.7.1.35 (Plastidal)
   PM + ATP ⇌ Pyridoxamine phosphate + ADP + H+  (cytosol)
   Genes: ssd:SPSINT_0263 or rsk:RSKD131_0231

3. PYRIDOXINE-4-DEHYDROGENASE-RXN, EC 1.1.1.65
   NADP + Pyridoxol ⇌ NADPH + H+ + Pyridoxal  (cytosol)
   Genes: htu:Htur_0449 or aca:ACP_2521

4. Rxnbwi-11.D, EC 2.7.1.35
   Pyridoxal + ATP ⇌ Pyridoxal phosphate + ADP + H+  (cytosol)
   Genes: ssd:SPSINT_0263 or rsk:RSKD131_0231

5. NAD-dependent threonine 4-phosphate dehydrogenase, EC 1.1.1.262
   4-(Phosphonooxy)-threonine + NAD ⇌ 2-Amino-3-oxo-4-phosphonooxybutyrate + NADH + H+  (cytosol)
   Genes: rhj:HZY79_12550

6. rxn05116
   H+ + 2-Amino-3-oxo-4-phosphonooxybutyrate → 3-Amino-2-oxopropyl phosphate + CO2  (cytosol)
   Genes: rhj:HZY79_12550

7. O-Phospho-4-hydroxy-L-threonine phospho-lyase (adding water), EC 4.2.3.1
   H2O + 4-(Phosphonooxy)-threonine → 4-Hydroxy-L-threonine + Phosphate  (cytosol)
   Genes: sdt:SPSE_1442

Genes: ssd:SPSINT_0263, rsk:RSKD131_0231, htu:Htur_0449, aca:ACP_2521, rhj:HZY79_12550, sdt:SPSE_1442